FUM transport in an organism that the file does not name
Subsystem of Published model iVM679, a genome-scale metabolic model of an organism that the file does not name. It holds 1 reaction.
The model file names no subsystems; reactions are grouped by the subsystem or pathway that their identifiers have in BiGG, VMH, KEGG or MetaCyc, so a group may be only a fragment of its pathway.

1. succinate:fumarate antiporter (SUCFUMt)
   fum [extracellular] + succ [cytoplasm] <-> fum [cytoplasm] + succ [extracellular]